One subsystem of Path2Models BMID000000140962, a genome-scale metabolic model of Geobacter uraniireducens (strain Rf4): 6 reactions and 9 genes.
The model assigns no subsystems; reactions are grouped by the KEGG pathway of their KEGG reaction, so a group may be only a fragment of its pathway. Arrows are two-way because the pipeline did not curate directions.

- H2O + 4-ammoniobutanal + NAD(+) <=> 2 H(+) + NADH(2-) + 4-aminobutanoate in the intracellular. 4-aminobutanal:NAD+ 1-oxidoreductase (EC 1.2.1.-, 1.2.1.19, 1.2.1.3), encoded by Gura_3314.
- H2O + 3-ammoniopropanal + NAD(+) <=> 2 H(+) + NADH(2-) + beta-alanine zwitterion in the intracellular. 3-aminopropanal:NAD+ oxidoreductase (EC 1.2.1.-, 1.2.1.19, 1.2.1.3, 1.2.1.5, 1.2.1.8), encoded by Gura_3314.
- 3-oxopropanoate + L-glutamate <=> beta-alanine zwitterion + 2-oxoglutarate in the intracellular. beta-alanine:2-oxoglutarate aminotransferase (EC 2.6.1.19, 2.6.1.55), encoded by Gura_0119 or Gura_1957 or MetaCyc_GI6A_120_MONOMER or MetaCyc_GI6A_1981_MONOMER.
- H(+) + diphosphate(3-) + AMP + (R)-pantothenate <=> beta-alanine zwitterion + ATP + (R)-pantoate in the intracellular. (R)-Pantoate:beta-alanine ligase (AMP-forming) (EC 6.3.2.1), encoded by Gura_2079 or MetaCyc_GI6A_2106_MONOMER.
- H(+) + L-aspartate(1-) <=> CO(2) + beta-alanine zwitterion in the intracellular. L-aspartate 1-carboxy-lyase (beta-alanine-forming) (EC 4.1.1.11, 4.1.1.15), encoded by Gura_2080 or MetaCyc_GI6A_2107_MONOMER.
- 3-oxopropanoate + L-alanine zwitterion <=> beta-alanine zwitterion + pyruvate in the intracellular. L-Alanine:3-oxopropanoate aminotransferase (EC 2.6.1.18), encoded by Gura_0119 or Gura_1957.

Genes: Gura_3314, Gura_0119, Gura_1957, MetaCyc_GI6A_120_MONOMER, MetaCyc_GI6A_1981_MONOMER, Gura_2079, MetaCyc_GI6A_2106_MONOMER, Gura_2080, MetaCyc_GI6A_2107_MONOMER

Subsystem: beta-Alanine metabolism